Fructose and mannose metabolism in Desulfosporosinus orientis DSM 765
Subsystem of KBase model GCF_000235605.1, a genome-scale metabolic model of Desulfosporosinus orientis DSM 765. It holds 3 reactions and 3 genes.
The model file names no subsystems; reactions are grouped by the subsystem or pathway that their identifiers have in BiGG, VMH, KEGG or MetaCyc, so a group may be only a fragment of its pathway.

1. L-Fuculose-1-phosphate lactaldehyde-lyase, EC 4.1.2.17
   L-Fuculose1-phosphate ⇌ Glycerone-phosphate + L-Lactaldehyde  (cytosol)
   Genes: DESOR_RS08365

2. D-Fructose 1-phosphate D-glyceraldehyde-3-phosphate-lyase, EC 4.1.2.13
   D-fructose-1-phosphate ⇌ Glycerone-phosphate + D-Glyceraldehyde  (cytosol)
   Genes: DESOR_RS26685

3. D-Glucitol:NAD+ 2-oxidoreductase, EC 1.1.1.124, 1.1.1.138, 1.1.1.14
   NAD + Sorbitol ⇌ NADH + H+ + D-Fructose  (cytosol)
   Genes: DESOR_RS13920

Genes: DESOR_RS08365, DESOR_RS26685, DESOR_RS13920